A KEGG organism pathway
Organism: Leptolyngbya sp. O-77 (Prokaryotes > Bacteria > Cyanobacteriota > Leptolyngbya)
Genes are placed on KEGG's reference pathway by orthology. The organism may not use every step.

[Reactions]
* di-trans,poly-cis-Undecaprenyl diphosphate => di-trans,poly-cis-Undecaprenyl phosphate. di-trans,poly-cis-Undecaprenyl diphosphate + H2O <=> di-trans,poly-cis-Undecaprenyl phosphate + Orthophosphate (R05627, EC 3.6.1.27). Catalysed by undecaprenyl-diphosphatase: uppP (O77CONTIG1_01633).
* UDP-N-acetyl-D-glucosamine + di-trans,poly-cis-Undecaprenyl phosphate => N-Acetyl-alpha-D-glucosaminyl-diphospho-ditrans,octacis-undecaprenol. UDP-N-acetyl-D-glucosamine + di-trans,poly-cis-Undecaprenyl phosphate <=> N-Acetyl-alpha-D-glucosaminyl-diphospho-ditrans,octacis-undecaprenol + UMP (R12859, EC 2.7.8.33). Catalysed by UDP-GlcNAc:undecaprenyl-phosphate/decaprenyl-phosphate GlcNAc-1-phosphate transferase: tagO (O77CONTIG1_01805).
* N-Acetyl-alpha-D-glucosaminyl-diphospho-ditrans,octacis-undecaprenol + UDP-N-acetyl-D-mannosamine => N-Acetyl-beta-D-mannosaminyl-(1->4)-N-acetyl-alpha-D-glucosaminyl-diphospho-ditrans,octacis-undecaprenol. UDP-N-acetyl-D-mannosamine + N-Acetyl-alpha-D-glucosaminyl-diphospho-ditrans,octacis-undecaprenol <=> N-Acetyl-beta-D-mannosaminyl-(1->4)-N-acetyl-alpha-D-glucosaminyl-diphospho-ditrans,octacis-undecaprenol + UDP (R06129, EC 2.4.1.187). Catalysed by N-acetylglucosaminyldiphosphoundecaprenol N-acetyl-beta-D-mannosaminyltransferase: tagA_1 (O77CONTIG1_00965), tagA_2 (O77CONTIG1_01368).

[Other genes on the map]
* yvhJ_1 (O77CONTIG1_01677): Putative transcriptional regulator YvhJ [K01005; EC 2.7.8.-]
* yvhJ_2 (O77CONTIG1_02170): Putative transcriptional regulator YvhJ [K01005; EC 2.7.8.-]
* tagA_3 (O77CONTIG1_02144): Putative N-acetylmannosaminyltransferase
* tagA_4 (O77CONTIG1_04076): Putative N-acetylmannosaminyltransferase

This pathway is Teichoic acid biosynthesis - Leptolyngbya sp. O-77.
KEGG pathway let00552
Class: Metabolism > Glycan biosynthesis and metabolism
